Lysine degradation in Alteromonas macleodii
Subsystem of GEM-MIT1002_DRAM_SEED_model (C-CoMP-STC/GEM-mit1002), a genome-scale metabolic model of Alteromonas macleodii. It holds 4 reactions and 3 genes.
The model file names no subsystems; reactions are grouped by the subsystem or pathway that their identifiers have in BiGG, VMH, KEGG or MetaCyc, so a group may be only a fragment of its pathway.

1. Butanoyl-CoA:(acceptor) 2,3-oxidoreductase (rxn00868_c0), EC 1.3.1.44, 1.3.8.1
   NADH + H+ + Crotonyl-CoA → NAD + Butyryl-CoA  (cytosol_0)
   Genes: MIT1002_03489

2. D-Lysine:2-oxocarboxylate aminotransferase (rxn11968_c0), EC 2.6.1.21
   D-Lysine + 2-Oxo acid ⇌ H+ + 2-Oxo-6-aminocaproate + D-Amino acid  (cytosol_0)
   Genes: MIT1002_02295

3. 6-Amino-2-oxohexanoate cyclation (rxn02916_c0)
   2-Oxo-6-aminocaproate → H2O + H+ + delta1-Piperideine-2-carboxylate  (cytosol_0)
   Genes: unknown gene

4. Glutaryl-CoA:dihydrolipoamide S-succinyltransferase (rxn11960_c0), EC 2.3.1.61
   Glutaryl-CoA + Dihydrolipoamide ⇌ CoA + H+ + S-Glutaryldihydrolipoamide-E  (cytosol_0)
   Genes: MIT1002_01949